One subsystem of Pantoea_sp_A4 (RamanLab/Metabolic-Modelling-of-the-ISS-Microbiome), a genome-scale metabolic model of Pantoea sp. A4: 4 reactions.
The model file names no subsystems; reactions are grouped by the subsystem or pathway that their identifiers have in BiGG, VMH, KEGG or MetaCyc, so a group may be only a fragment of its pathway.

- Farnesyldiphosphate + PPi + H+ → Isopentenyldiphosphate + Geranyldiphosphate in the cytosol. Geranyl-diphosphate:isopentenyl-diphosphate geranyltrans-transferase (EC 2.5.1.10), no gene assigned. Rhea 19364; KEGG R02003; MetaNetX MNXR99634.
- 8 Isopentenyldiphosphate + Farnesyldiphosphate → 8 H+ + Bactoprenyl diphosphate + 8 PPi in the cytosol. Undecaprenyl diphosphate synthase (EC 2.5.1.31), no gene assigned. Rhea 27552; KEGG R06447.
- PPi + H+ + Geranyldiphosphate → Isopentenyldiphosphate + DMAPP in the cytosol. Dimethylallyl-diphosphate:isopentenyl-diphosphate (EC 2.5.1.1), no gene assigned. Rhea 22411; KEGG R01658; MetaNetX MNXR97512.
- DMAPP → Isopentenyldiphosphate in the cytosol. Isopentenyl-diphosphate delta3-delta2-isomerase (EC 5.3.3.2), no gene assigned. Rhea 23287; KEGG R01123; MetaNetX MNXR100796.

Subsystem: Terpenoid backbone biosynthesis